Amino sugar and nucleotide sugar metabolism in Limosilactobacillus fermentum
Subsystem of Lactobacillus fermentum F-6 (Tjmoutinho/Lactobacillus), a genome-scale metabolic model of Limosilactobacillus fermentum. It holds 8 reactions and 8 genes.
The model file names no subsystems; reactions are grouped by the subsystem or pathway that their identifiers have in BiGG, VMH, KEGG or MetaCyc, so a group may be only a fragment of its pathway.

1. UDP-N-acetylmuramate:NADP+ oxidoreductase, EC 1.1.1.158, 1.3.1.98
   NADP + UDP-MurNAc <-> NADPH + H+ + UDP-N-acetylglucosamine enolpyruvate  (cytosol)
   Genes: 767453_._3_._peg_._419

2. Phosphoenolpyruvate:UDP-N-acetyl-D-glucosamine 1-carboxyvinyl-transferase, EC 2.5.1.7
   UDP-N-acetylglucosamine + Phosphoenolpyruvate <-> Phosphate + UDP-N-acetylglucosamine enolpyruvate  (cytosol)
   Genes: 767453_._3_._peg_._221 or 767453_._3_._peg_._486

3. Acetyl-CoA:D-glucosamine-1-phosphate N-acetyltransferase, EC 2.3.1.157
   Acetyl-CoA + D-Glucosamine1-phosphate -> CoA + H+ + N-Acetyl-D-glucosamine1-phosphate  (cytosol)
   Genes: 767453_._3_._peg_._212 and 767453_._3_._peg_._212

4. UTP:N-acetyl-alpha-D-glucosamine-1-phosphate uridylyltransferase, EC 2.7.7.23
   UTP + N-Acetyl-D-glucosamine1-phosphate <-> PPi + UDP-N-acetylglucosamine  (cytosol)
   Genes: 767453_._3_._peg_._212 and 767453_._3_._peg_._212

5. UDP-N-acetyl-D-glucosamine 4-epimerase, EC 5.1.3.2, 5.1.3.7
   UDP-N-acetylglucosamine <-> UDP-N-acetyl-D-galactosamine  (cytosol)
   Genes: 767453_._3_._peg_._318 or 767453_._3_._peg_._88

6. UDP-N-acetyl-D-glucosamine 2-epimerase, EC 5.1.3.14
   UDP-N-acetylglucosamine -> UDP-N-acetyl-D-mannosamine  (cytosol)

7. ATP:D-galacturonate 1-phosphotransferase, EC 2.7.1.44
   ATP + D-Galacturonate <-> ADP + H+ + D-Galacturonate 1-phosphate  (cytosol)
   Genes: 767453_._3_._peg_._1409

8. D-Glucosamine 1-phosphate 1,6-phosphomutase, EC 5.4.2.10
   D-Glucosamine1-phosphate <-> D-Glucosamine phosphate  (cytosol)
   Genes: 767453_._3_._peg_._422